Carnitine shuttle (endoplasmic reticular) in Homo sapiens
Subsystem of blankName (saracardoso/Metabolic_Models), a genome-scale metabolic model of Homo sapiens. It holds 131 reactions and 7 genes.

- CoA + O-acetylcarnitine <=> acetyl-CoA + L-carnitine in the endoplasmic reticulum. MAR02780 (EC 2.3.1.7), encoded by CRAT. PMID 14598172, 2351134, 6361812, 8132483.
- L-carnitine [cytosol] + O-acetylcarnitine [endoplasmic reticulum] <=> L-carnitine [endoplasmic reticulum] + O-acetylcarnitine [cytosol]. MAR02778, encoded by SLC22A5. PMID 14598172, 18406340, 6361812, 8132483, 1735445, 1988962, 2351134, 2355017, 7892212.
- L-carnitine [cytosol] + malonyl-carnitin [endoplasmic reticulum] <=> L-carnitine [endoplasmic reticulum] + malonyl-carnitin [cytosol]. MAR02783, encoded by SLC25A20 or SLC25A29. PMID 14598172, 18406340, 6361812, 8132483, 1735445, 1988962, 2351134, 2355017, 7892212.
- CoA + malonyl-carnitin <=> L-carnitine + malonyl-CoA in the endoplasmic reticulum. MAR02785 (EC 2.3.1.7), encoded by CRAT. PMID 1735445, 1988962, 2355017, 6361812, 7892212.
- dodecanoylcarnitine [endoplasmic reticulum] + L-carnitine [cytosol] <=> dodecanoylcarnitine [cytosol] + L-carnitine [endoplasmic reticulum]. MAR02787, encoded by SLC22A5.
- CoA + dodecanoylcarnitine <=> lauroyl-CoA + L-carnitine in the endoplasmic reticulum. MAR02788 (EC 2.3.1.7), encoded by CRAT.
- L-carnitine [cytosol] + tridecanoylcarnitine [endoplasmic reticulum] <=> L-carnitine [endoplasmic reticulum] + tridecanoylcarnitine [cytosol]. MAR02789, encoded by SLC22A5.
- CoA + tridecanoylcarnitine <=> L-carnitine + tridecanoyl-CoA in the endoplasmic reticulum. MAR02790 (EC 2.3.1.7), encoded by CRAT.
- L-carnitine [cytosol] + tetradecanoylcarnitine [endoplasmic reticulum] <=> L-carnitine [endoplasmic reticulum] + tetradecanoylcarnitine [cytosol]. MAR02791, encoded by SLC22A5.
- CoA + tetradecanoylcarnitine <=> L-carnitine + myristoyl-CoA in the endoplasmic reticulum. MAR02792 (EC 2.3.1.7), encoded by CRAT.
- L-carnitine [cytosol] + tetradecenoylcarnitine(5) [endoplasmic reticulum] <=> L-carnitine [endoplasmic reticulum] + tetradecenoylcarnitine(5) [cytosol]. MAR02793, encoded by SLC22A5.
- (9E)-tetradecenoyl-CoA + L-carnitine <=> CoA + tetradecenoylcarnitine(5) in the endoplasmic reticulum. MAR02794 (EC 2.3.1.7), encoded by CRAT.
- L-carnitine [cytosol] + tetradecenoylcarnitine(7) [endoplasmic reticulum] <=> L-carnitine [endoplasmic reticulum] + tetradecenoylcarnitine(7) [cytosol]. MAR02795, encoded by SLC22A5.
- (7Z)-tetradecenoyl-CoA + L-carnitine <=> CoA + tetradecenoylcarnitine(7) in the endoplasmic reticulum. MAR02796 (EC 2.3.1.7), encoded by CRAT.
- L-carnitine [cytosol] + tetradecenoylcarnitine(9) [endoplasmic reticulum] <=> L-carnitine [endoplasmic reticulum] + tetradecenoylcarnitine(9) [cytosol]. MAR02797, encoded by SLC22A5.
- 5-tetradecenoyl-CoA + L-carnitine <=> CoA + tetradecenoylcarnitine(9) in the endoplasmic reticulum. MAR02798 (EC 2.3.1.7), encoded by CRAT.
- L-carnitine [cytosol] + pentadecanoylcarnitine [endoplasmic reticulum] <=> L-carnitine [endoplasmic reticulum] + pentadecanoylcarnitine [cytosol]. MAR02799, encoded by SLC22A5.
- CoA + pentadecanoylcarnitine <=> L-carnitine + pentadecanoyl-CoA in the endoplasmic reticulum. MAR02800 (EC 2.3.1.7), encoded by CRAT.
- L-carnitine [cytosol] + L-palmitoylcarnitine [endoplasmic reticulum] <=> L-carnitine [endoplasmic reticulum] + L-palmitoylcarnitine [cytosol]. MAR02801, encoded by SLC22A5. PMID 14598172, 18406340, 6361812, 8132483, 1735445, 1988962, 2351134, 2355017, 7892212, 9399886.
- CoA + L-palmitoylcarnitine <=> L-carnitine + palmitoyl-CoA in the endoplasmic reticulum. MAR02803 (EC 2.3.1.7), encoded by CRAT. PMID 1735445, 1988962, 2355017, 6361812, 7892212, 7711730.
- hexadecenoylcarnitine(9) [endoplasmic reticulum] + L-carnitine [cytosol] <=> hexadecenoylcarnitine(9) [cytosol] + L-carnitine [endoplasmic reticulum]. MAR02805, encoded by SLC22A5.
- 7-hexadecenoyl-CoA + L-carnitine <=> CoA + hexadecenoylcarnitine(9) in the endoplasmic reticulum. MAR02806 (EC 2.3.1.7), encoded by CRAT.
- L-carnitine [cytosol] + palmitoleoyl-carnitine [endoplasmic reticulum] <=> L-carnitine [endoplasmic reticulum] + palmitoleoyl-carnitine [cytosol]. MAR02807, encoded by SLC22A5. PMID 14598172, 18406340, 6361812, 8132483, 1735445, 1988962, 2351134, 2355017, 7892212.
- CoA + palmitoleoyl-carnitine <=> L-carnitine + palmitoleoyl-CoA in the endoplasmic reticulum. MAR02809 (EC 2.3.1.7), encoded by CRAT. PMID 1735445, 1988962, 2355017, 6361812, 7892212.
- heptadecanoylcarnitine [endoplasmic reticulum] + L-carnitine [cytosol] <=> heptadecanoylcarnitine [cytosol] + L-carnitine [endoplasmic reticulum]. MAR02811, encoded by SLC22A5.
- CoA + heptadecanoylcarnitine <=> heptadecanoyl-CoA + L-carnitine in the endoplasmic reticulum. MAR02812 (EC 2.3.1.7), encoded by CRAT.
- heptadecenoylcarnitine(7) [endoplasmic reticulum] + L-carnitine [cytosol] <=> heptadecenoylcarnitine(7) [cytosol] + L-carnitine [endoplasmic reticulum]. MAR02813, encoded by SLC22A5.
- (10Z)-heptadecenoyl-CoA + L-carnitine <=> CoA + heptadecenoylcarnitine(7) in the endoplasmic reticulum. MAR02814 (EC 2.3.1.7), encoded by CRAT.
- heptadecenoylcarnitine(8) [endoplasmic reticulum] + L-carnitine [cytosol] <=> heptadecenoylcarnitine(8) [cytosol] + L-carnitine [endoplasmic reticulum]. MAR02815, encoded by SLC22A5.
- 9-heptadecenoyl-CoA + L-carnitine <=> CoA + heptadecenoylcarnitine(8) in the endoplasmic reticulum. MAR02816 (EC 2.3.1.7), encoded by CRAT.
- L-carnitine [cytosol] + stearoylcarnitine [endoplasmic reticulum] <=> L-carnitine [endoplasmic reticulum] + stearoylcarnitine [cytosol]. MAR02817, encoded by SLC22A5.
- CoA + stearoylcarnitine <=> L-carnitine + stearoyl-CoA in the endoplasmic reticulum. MAR02819 (EC 2.3.1.7), encoded by CRAT.
- L-carnitine [cytosol] + octadecenoylcarnitine(5) [endoplasmic reticulum] <=> L-carnitine [endoplasmic reticulum] + octadecenoylcarnitine(5) [cytosol]. MAR02821, encoded by SLC22A5.
- (13Z)-octadecenoyl-CoA + L-carnitine <=> CoA + octadecenoylcarnitine(5) in the endoplasmic reticulum. MAR02822 (EC 2.3.1.7), encoded by CRAT.
- L-carnitine [cytosol] + octadecenoylcarnitine(7) [endoplasmic reticulum] <=> L-carnitine [endoplasmic reticulum] + octadecenoylcarnitine(7) [cytosol]. MAR02823, encoded by SLC22A5.
- CoA + octadecenoylcarnitine(7) <=> cis-vaccenoyl-CoA + L-carnitine in the endoplasmic reticulum. MAR02824 (EC 2.3.1.7), encoded by CRAT.
- L-carnitine [endoplasmic reticulum] + L-oleoylcarnitine [cytosol] => L-carnitine [cytosol] + L-oleoylcarnitine [endoplasmic reticulum]. MAR02825, encoded by SLC22A5. PMID 14598172, 18406340, 6361812, 8132483, 1735445, 1988962, 2351134, 2355017, 7892212.
- L-carnitine [cytosol] + octadecenoylcarnitine(11) [endoplasmic reticulum] <=> L-carnitine [endoplasmic reticulum] + octadecenoylcarnitine(11) [cytosol]. MAR02831, encoded by SLC22A5.
- CoA + L-oleoylcarnitine <=> L-carnitine + oleoyl-CoA in the endoplasmic reticulum. MAR02827 (EC 2.3.1.7), encoded by CRAT. PMID 1735445, 1988962, 2355017, 6361812, 7892212.
- (9E)-octadecenoylcarnitine [cytosol] + L-carnitine [endoplasmic reticulum] => (9E)-octadecenoylcarnitine [endoplasmic reticulum] + L-carnitine [cytosol]. MAR02829, encoded by SLC22A5.
- (9E)-octadecenoylcarnitine + CoA => (9E)-octadecenoyl-CoA + L-carnitine in the endoplasmic reticulum. MAR02830 (EC 2.3.1.7), encoded by CRAT.
- (7Z)-octadecenoyl-CoA + L-carnitine <=> CoA + octadecenoylcarnitine(11) in the endoplasmic reticulum. MAR02832 (EC 2.3.1.7), encoded by CRAT.
- (6Z,9Z)-octadecadienoylcarnitine [cytosol] + L-carnitine [endoplasmic reticulum] => (6Z,9Z)-octadecadienoylcarnitine [endoplasmic reticulum] + L-carnitine [cytosol]. MAR02833, encoded by SLC22A5.
- (6Z,9Z)-octadecadienoylcarnitine + CoA => (6Z,9Z)-octadecadienoyl-CoA + L-carnitine in the endoplasmic reticulum. MAR02834 (EC 2.3.1.7), encoded by CRAT.
- L-carnitine [cytosol] + nonadecanoylcarnitine [endoplasmic reticulum] <=> L-carnitine [endoplasmic reticulum] + nonadecanoylcarnitine [cytosol]. MAR02835, encoded by SLC22A5.
- CoA + nonadecanoylcarnitine <=> L-carnitine + nonadecanoyl-CoA in the endoplasmic reticulum. MAR02836 (EC 2.3.1.7), encoded by CRAT.
- eicosanoylcarnitine [endoplasmic reticulum] + L-carnitine [cytosol] <=> eicosanoylcarnitine [cytosol] + L-carnitine [endoplasmic reticulum]. MAR02837, encoded by SLC22A5.
- CoA + eicosanoylcarnitine <=> eicosanoyl-CoA + L-carnitine in the endoplasmic reticulum. MAR02838 (EC 2.3.1.7), encoded by CRAT.
- eicosenoylcarnitine(9) [endoplasmic reticulum] + L-carnitine [cytosol] <=> eicosenoylcarnitine(9) [cytosol] + L-carnitine [endoplasmic reticulum]. MAR02839, encoded by SLC22A5.
- (11Z)-eicosenoyl-CoA + L-carnitine <=> CoA + eicosenoylcarnitine(9) in the endoplasmic reticulum. MAR02840 (EC 2.3.1.7), encoded by CRAT.
- eicosenoylcarnitine(11) [endoplasmic reticulum] + L-carnitine [cytosol] <=> eicosenoylcarnitine(11) [cytosol] + L-carnitine [endoplasmic reticulum]. MAR02841, encoded by SLC22A5.
- 9-eicosenoyl-CoA + L-carnitine <=> CoA + eicosenoylcarnitine(11) in the endoplasmic reticulum. MAR02842 (EC 2.3.1.7), encoded by CRAT.
- eicosenoylcarnitine(7) [endoplasmic reticulum] + L-carnitine [cytosol] <=> eicosenoylcarnitine(7) [cytosol] + L-carnitine [endoplasmic reticulum]. MAR02843, encoded by SLC22A5.
- (13Z)-eicosenoyl-CoA + L-carnitine <=> CoA + eicosenoylcarnitine(7) in the endoplasmic reticulum. MAR02844 (EC 2.3.1.7), encoded by CRAT.
- (8Z,11Z)-eicosadienoylcarnitine [cytosol] + L-carnitine [endoplasmic reticulum] <=> (8Z,11Z)-eicosadienoylcarnitine [endoplasmic reticulum] + L-carnitine [cytosol]. MAR02845, encoded by SLC22A5.
- (8Z,11Z)-eicosadienoyl-CoA + L-carnitine <=> (8Z,11Z)-eicosadienoylcarnitine + CoA in the endoplasmic reticulum. MAR02846 (EC 2.3.1.7), encoded by CRAT.
- (5Z,8Z,11Z)-eicosatrienoylcarnitine [cytosol] + L-carnitine [endoplasmic reticulum] <=> (5Z,8Z,11Z)-eicosatrienoylcarnitine [endoplasmic reticulum] + L-carnitine [cytosol]. MAR02847, encoded by SLC22A5.
- (5Z,8Z,11Z)-eicosatrienoyl-CoA + L-carnitine <=> (5Z,8Z,11Z)-eicosatrienoylcarnitine + CoA in the endoplasmic reticulum. MAR02848 (EC 2.3.1.7), encoded by CRAT.
- heneicosanoylcarnitine [endoplasmic reticulum] + L-carnitine [cytosol] <=> heneicosanoylcarnitine [cytosol] + L-carnitine [endoplasmic reticulum]. MAR02849, encoded by SLC22A5.
- CoA + heneicosanoylcarnitine <=> heneicosanoyl-CoA + L-carnitine in the endoplasmic reticulum. MAR02850 (EC 2.3.1.7), encoded by CRAT.
- docosanoylcarnitine [endoplasmic reticulum] + L-carnitine [cytosol] <=> docosanoylcarnitine [cytosol] + L-carnitine [endoplasmic reticulum]. MAR02851, encoded by SLC22A5.
- CoA + docosanoylcarnitine <=> docosanoyl-CoA + L-carnitine in the endoplasmic reticulum. MAR02852 (EC 2.3.1.7), encoded by CRAT.
- docosenoylcarnitine [endoplasmic reticulum] + L-carnitine [cytosol] <=> docosenoylcarnitine [cytosol] + L-carnitine [endoplasmic reticulum]. MAR02853, encoded by SLC22A5.
- (13Z)-docosenoyl-CoA + L-carnitine <=> CoA + docosenoylcarnitine in the endoplasmic reticulum. MAR02854 (EC 2.3.1.7), encoded by CRAT.
- docosenoylcarnitine(11) [endoplasmic reticulum] + L-carnitine [cytosol] <=> docosenoylcarnitine(11) [cytosol] + L-carnitine [endoplasmic reticulum]. MAR02855, encoded by SLC22A5.
- (11Z)-docosenoyl-CoA + L-carnitine <=> CoA + docosenoylcarnitine(11) in the endoplasmic reticulum. MAR02856 (EC 2.3.1.7), encoded by CRAT.
- L-carnitine [cytosol] + octadecatrienoylcarnitine [endoplasmic reticulum] <=> L-carnitine [endoplasmic reticulum] + octadecatrienoylcarnitine [cytosol]. MAR02857, encoded by SLC22A5.
- CoA + octadecatrienoylcarnitine <=> L-carnitine + linolenoyl-CoA in the endoplasmic reticulum. MAR02859 (EC 2.3.1.7), encoded by CRAT.
- (6Z,9Z,12Z,15Z)-octadecatetraenoylcarnitine [cytosol] + L-carnitine [endoplasmic reticulum] <=> (6Z,9Z,12Z,15Z)-octadecatetraenoylcarnitine [endoplasmic reticulum] + L-carnitine [cytosol]. MAR02861, encoded by SLC22A5.
- (6Z,9Z,12Z,15Z)-octadecatetraenoyl-CoA + L-carnitine <=> (6Z,9Z,12Z,15Z)-octadecatetraenoylcarnitine + CoA in the endoplasmic reticulum. MAR02862 (EC 2.3.1.7), encoded by CRAT.
- (8Z,11Z,14Z,17Z)-eicosatetraenoylcarnitine [cytosol] + L-carnitine [endoplasmic reticulum] <=> (8Z,11Z,14Z,17Z)-eicosatetraenoylcarnitine [endoplasmic reticulum] + L-carnitine [cytosol]. MAR02863, encoded by SLC22A5.
- (8Z,11Z,14Z,17Z)-eicosatetraenoyl-CoA + L-carnitine <=> (8Z,11Z,14Z,17Z)-eicosatetraenoylcarnitine + CoA in the endoplasmic reticulum. MAR02864 (EC 2.3.1.7), encoded by CRAT.
- (5Z,8Z,11Z,14Z,17Z)-eicosapentaenoylcarnitine [cytosol] + L-carnitine [endoplasmic reticulum] <=> (5Z,8Z,11Z,14Z,17Z)-eicosapentaenoylcarnitine [endoplasmic reticulum] + L-carnitine [cytosol]. MAR02865, encoded by SLC22A5.
- (5Z,8Z,11Z,14Z,17Z)-eicosapentaenoyl-CoA + L-carnitine <=> (5Z,8Z,11Z,14Z,17Z)-eicosapentaenoylcarnitine + CoA in the endoplasmic reticulum. MAR02866 (EC 2.3.1.7), encoded by CRAT.
- (7Z,10Z,13Z,16Z,19Z)-docosapentaenoylcarnitine [cytosol] + L-carnitine [endoplasmic reticulum] <=> (7Z,10Z,13Z,16Z,19Z)-docosapentaenoylcarnitine [endoplasmic reticulum] + L-carnitine [cytosol]. MAR02867, encoded by SLC22A5.
- (7Z,10Z,13Z,16Z,19Z)-docosapentaenoyl-CoA + L-carnitine <=> (7Z,10Z,13Z,16Z,19Z)-docosapentaenoylcarnitine + CoA in the endoplasmic reticulum. MAR02868 (EC 2.3.1.7), encoded by CRAT.
- docosahexaenoylcarnitine [endoplasmic reticulum] + L-carnitine [cytosol] <=> docosahexaenoylcarnitine [cytosol] + L-carnitine [endoplasmic reticulum]. MAR02869, encoded by SLC22A5.
- (4Z,7Z,10Z,13Z,16Z,19Z)-docosahexaenoyl-CoA + L-carnitine <=> CoA + docosahexaenoylcarnitine in the endoplasmic reticulum. MAR02870 (EC 2.3.1.7), encoded by CRAT.
- (11Z,14Z,17Z)-eicosatrienoylcarnitine [cytosol] + L-carnitine [endoplasmic reticulum] <=> (11Z,14Z,17Z)-eicosatrienoylcarnitine [endoplasmic reticulum] + L-carnitine [cytosol]. MAR02871, encoded by SLC22A5.
- (11Z,14Z,17Z)-eicosatrienoyl-CoA + L-carnitine <=> (11Z,14Z,17Z)-eicosatrienoylcarnitine + CoA in the endoplasmic reticulum. MAR02872 (EC 2.3.1.7), encoded by CRAT.
- 13,16,19-docosatrienoylcarnitine [cytosol] + L-carnitine [endoplasmic reticulum] <=> 13,16,19-docosatrienoylcarnitine [endoplasmic reticulum] + L-carnitine [cytosol]. MAR02873, encoded by SLC22A5.
- 13,16,19-docosatrienoyl-CoA + L-carnitine <=> 13,16,19-docosatrienoylcarnitine + CoA in the endoplasmic reticulum. MAR02874 (EC 2.3.1.7), encoded by CRAT.
- 10,13,16,19-docosatetraenoylcarnitine [cytosol] + L-carnitine [endoplasmic reticulum] <=> 10,13,16,19-docosatetraenoylcarnitine [endoplasmic reticulum] + L-carnitine [cytosol]. MAR02875, encoded by SLC22A5.
- 10,13,16,19-docosatetraenoyl-CoA + L-carnitine <=> 10,13,16,19-docosatetraenoylcarnitine + CoA in the endoplasmic reticulum. MAR02876 (EC 2.3.1.7), encoded by CRAT.
- 12,15,18,21-tetracosatetraenoylcarnitine [cytosol] + L-carnitine [endoplasmic reticulum] <=> 12,15,18,21-tetracosatetraenoylcarnitine [endoplasmic reticulum] + L-carnitine [cytosol]. MAR02878, encoded by SLC22A5.
- 12,15,18,21-tetracosatetraenoyl-CoA + L-carnitine <=> 12,15,18,21-tetracosatetraenoylcarnitine + CoA in the endoplasmic reticulum. MAR02879 (EC 2.3.1.7), encoded by CRAT.
- L-carnitine [cytosol] + linoleic-carnitine [endoplasmic reticulum] <=> L-carnitine [endoplasmic reticulum] + linoleic-carnitine [cytosol]. MAR02880, encoded by SLC22A5.
- CoA + linoleic-carnitine <=> L-carnitine + linoleoyl-CoA in the endoplasmic reticulum. MAR02882 (EC 2.3.1.7), encoded by CRAT.
- gamma-linolenoylcarnitine [endoplasmic reticulum] + L-carnitine [cytosol] <=> gamma-linolenoylcarnitine [cytosol] + L-carnitine [endoplasmic reticulum]. MAR02884, encoded by SLC22A5.
- CoA + gamma-linolenoylcarnitine <=> gamma-linolenoyl-CoA + L-carnitine in the endoplasmic reticulum. MAR02886 (EC 2.3.1.7), encoded by CRAT.
- eicosatrienoylcarnitine [endoplasmic reticulum] + L-carnitine [cytosol] <=> eicosatrienoylcarnitine [cytosol] + L-carnitine [endoplasmic reticulum]. MAR02888, encoded by SLC22A5.
- CoA + eicosatrienoylcarnitine <=> dihomo-gamma-linolenoyl-CoA + L-carnitine in the endoplasmic reticulum. MAR02890 (EC 2.3.1.7), encoded by CRAT.
- arachidonyl-carnitine [endoplasmic reticulum] + L-carnitine [cytosol] <=> arachidonyl-carnitine [cytosol] + L-carnitine [endoplasmic reticulum]. MAR02892, encoded by SLC22A5.
- arachidonyl-carnitine + CoA <=> arachidonyl-CoA + L-carnitine in the endoplasmic reticulum. MAR02894 (EC 2.3.1.7), encoded by CRAT.
- L-carnitine [cytosol] + ocosatetraenoylcarnitine [endoplasmic reticulum] <=> L-carnitine [endoplasmic reticulum] + ocosatetraenoylcarnitine [cytosol]. MAR02896, encoded by SLC22A5.
- (7Z,10Z,13Z,16Z)-docosatetraenoyl-CoA + L-carnitine <=> CoA + ocosatetraenoylcarnitine in the endoplasmic reticulum. MAR02897 (EC 2.3.1.7), encoded by CRAT.
- (4Z,7Z,10Z,13Z,16Z)-docosapentaenoylcarnitine [cytosol] + L-carnitine [endoplasmic reticulum] <=> (4Z,7Z,10Z,13Z,16Z)-docosapentaenoylcarnitine [endoplasmic reticulum] + L-carnitine [cytosol]. MAR02898, encoded by SLC22A5.
- (4Z,7Z,10Z,13Z,16Z)-docosapentaenoyl-CoA + L-carnitine <=> (4Z,7Z,10Z,13Z,16Z)-docosapentaenoylcarnitine + CoA in the endoplasmic reticulum. MAR02899 (EC 2.3.1.7), encoded by CRAT.
- eicosadienoylcarnitine [endoplasmic reticulum] + L-carnitine [cytosol] <=> eicosadienoylcarnitine [cytosol] + L-carnitine [endoplasmic reticulum]. MAR02900, encoded by SLC22A5.
- (11Z,14Z)-eicosadienoyl-CoA + L-carnitine <=> CoA + eicosadienoylcarnitine in the endoplasmic reticulum. MAR02901 (EC 2.3.1.7), encoded by CRAT.
- (13Z,16Z)-docosadienoylcarnitine [cytosol] + L-carnitine [endoplasmic reticulum] <=> (13Z,16Z)-docosadienoylcarnitine [endoplasmic reticulum] + L-carnitine [cytosol]. MAR02902, encoded by SLC22A5.
- (13Z,16Z)-docosadienoyl-CoA + L-carnitine <=> (13Z,16Z)-docosadienoylcarnitine + CoA + H+ in the endoplasmic reticulum. MAR02903 (EC 2.3.1.7), encoded by CRAT.
- 10,13,16-docosatrienoylcarnitine [cytosol] + L-carnitine [endoplasmic reticulum] <=> 10,13,16-docosatrienoylcarnitine [endoplasmic reticulum] + L-carnitine [cytosol]. MAR02904, encoded by SLC22A5.
- 10,13,16-docosatrienoyl-CoA + L-carnitine <=> 10,13,16-docosatrienoylcarnitine + CoA in the endoplasmic reticulum. MAR02905 (EC 2.3.1.7), encoded by CRAT.
- CoA + tricosanoylcarnitine <=> L-carnitine + tricosanoyl-CoA in the cytosol. MAR02906 (EC 2.3.1.21), encoded by CPT1A or CPT1C or CPT1B.
- L-carnitine [cytosol] + tricosanoylcarnitine [endoplasmic reticulum] <=> L-carnitine [endoplasmic reticulum] + tricosanoylcarnitine [cytosol]. MAR02907, encoded by SLC22A5.
- CoA + tricosanoylcarnitine <=> L-carnitine + tricosanoyl-CoA in the endoplasmic reticulum. MAR02908 (EC 2.3.1.7), encoded by CRAT.
- L-carnitine [cytosol] + tetracosanoylcarnitine [endoplasmic reticulum] <=> L-carnitine [endoplasmic reticulum] + tetracosanoylcarnitine [cytosol]. MAR02910, encoded by SLC22A5.
- CoA + tetracosanoylcarnitine <=> L-carnitine + tetracosanoyl-CoA in the endoplasmic reticulum. MAR02911 (EC 2.3.1.7), encoded by CRAT.
- (15Z)-tetracosenoylcarnitine [cytosol] + L-carnitine [endoplasmic reticulum] <=> (15Z)-tetracosenoylcarnitine [endoplasmic reticulum] + L-carnitine [cytosol]. MAR02913, encoded by SLC22A5.
- (15Z)-tetracosenoyl-CoA + L-carnitine <=> (15Z)-tetracosenoylcarnitine + CoA in the endoplasmic reticulum. MAR02914 (EC 2.3.1.7), encoded by CRAT.
- CoA + tetracosanoylcarnitine <=> L-carnitine + tetracosanoyl-CoA in the cytosol. MAR02909 (EC 2.3.1.21), encoded by CPT1A or CPT1C or CPT1B.
- (15Z)-tetracosenoyl-CoA + L-carnitine <=> (15Z)-tetracosenoylcarnitine + CoA in the cytosol. MAR02912 (EC 2.3.1.21), encoded by CPT1A or CPT1C or CPT1B.
- CoA + hexacosanoylcarnitine <=> hexacosanoyl-CoA + L-carnitine in the cytosol. MAR02915 (EC 2.3.1.21), encoded by CPT1A or CPT1C or CPT1B.
- hexacosanoylcarnitine [endoplasmic reticulum] + L-carnitine [cytosol] <=> hexacosanoylcarnitine [cytosol] + L-carnitine [endoplasmic reticulum]. MAR02916, encoded by SLC22A5.
- CoA + hexacosanoylcarnitine <=> hexacosanoyl-CoA + L-carnitine in the endoplasmic reticulum. MAR02917 (EC 2.3.1.7), encoded by CRAT.
- hexacosenoylcarnitine [endoplasmic reticulum] + L-carnitine [cytosol] <=> hexacosenoylcarnitine [cytosol] + L-carnitine [endoplasmic reticulum]. MAR02919, encoded by SLC22A5.
- CoA + hexacosenoylcarnitine <=> hexacosenoyl-CoA + L-carnitine in the cytosol. MAR02918 (EC 2.3.1.21), encoded by CPT1A or CPT1C or CPT1B.
- (9Z,12Z,15Z,18Z,21Z)-tetracosapentaenoyl-CoA + L-carnitine <=> (9Z,12Z,15Z,18Z,21Z)-tetracosapentaenoylcarnitine + CoA in the cytosol. MAR02921 (EC 2.3.1.21), encoded by CPT1A or CPT1C or CPT1B.
- (9Z,12Z,15Z,18Z,21Z)-tetracosapentaenoylcarnitine [cytosol] + L-carnitine [endoplasmic reticulum] <=> (9Z,12Z,15Z,18Z,21Z)-tetracosapentaenoylcarnitine [endoplasmic reticulum] + L-carnitine [cytosol]. MAR02922, encoded by SLC22A5.
- (9Z,12Z,15Z,18Z,21Z)-tetracosapentaenoyl-CoA + L-carnitine <=> (9Z,12Z,15Z,18Z,21Z)-tetracosapentaenoylcarnitine + CoA in the endoplasmic reticulum. MAR02923 (EC 2.3.1.7), encoded by CRAT.
- (9Z,12Z,15Z,18Z)-tetracosatetraenoyl-CoA + L-carnitine <=> (9Z,12Z,15Z,18Z)-tetracosatetraenoylcarnitine + CoA in the cytosol. MAR02924 (EC 2.3.1.21), encoded by CPT1A or CPT1C or CPT1B.
- (9Z,12Z,15Z,18Z)-tetracosatetraenoylcarnitine [cytosol] + L-carnitine [endoplasmic reticulum] <=> (9Z,12Z,15Z,18Z)-tetracosatetraenoylcarnitine [endoplasmic reticulum] + L-carnitine [cytosol]. MAR02925, encoded by SLC22A5.
- (9Z,12Z,15Z,18Z)-tetracosatetraenoyl-CoA + L-carnitine <=> (9Z,12Z,15Z,18Z)-tetracosatetraenoylcarnitine + CoA in the endoplasmic reticulum. MAR02926 (EC 2.3.1.7), encoded by CRAT.
- (6Z,9Z,12Z,15Z,18Z)-tetracosapentaenoyl-CoA + L-carnitine => (6Z,9Z,12Z,15Z,18Z)-tetracosapentaenoylcarnitine + CoA in the cytosol. MAR02927 (EC 2.3.1.21), encoded by CPT1A or CPT1C or CPT1B. Closed in the default model.
- (6Z,9Z,12Z,15Z,18Z)-tetracosapentaenoylcarnitine [cytosol] + L-carnitine [endoplasmic reticulum] <=> (6Z,9Z,12Z,15Z,18Z)-tetracosapentaenoylcarnitine [endoplasmic reticulum] + L-carnitine [cytosol]. MAR02928, encoded by SLC22A5.
- (6Z,9Z,12Z,15Z,18Z)-tetracosapentaenoyl-CoA + L-carnitine <=> (6Z,9Z,12Z,15Z,18Z)-tetracosapentaenoylcarnitine + CoA in the endoplasmic reticulum. MAR02929 (EC 2.3.1.7), encoded by CRAT.
- (6Z,9Z,12Z,15Z,18Z,21Z)-tetracosahexaenoyl-CoA + L-carnitine <=> (6Z,9Z,12Z,15Z,18Z,21Z)-tetracosahexaenoylcarnitine + CoA in the cytosol. MAR02930 (EC 2.3.1.21), encoded by CPT1A or CPT1C or CPT1B.
- (6Z,9Z,12Z,15Z,18Z,21Z)-tetracosahexaenoylcarnitine [cytosol] + L-carnitine [endoplasmic reticulum] <=> (6Z,9Z,12Z,15Z,18Z,21Z)-tetracosahexaenoylcarnitine [endoplasmic reticulum] + L-carnitine [cytosol]. MAR02931, encoded by SLC22A5.
- (6Z,9Z,12Z,15Z,18Z,21Z)-tetracosahexaenoyl-CoA + L-carnitine <=> (6Z,9Z,12Z,15Z,18Z,21Z)-tetracosahexaenoylcarnitine + CoA in the endoplasmic reticulum. MAR02932 (EC 2.3.1.7), encoded by CRAT.
- CoA + hexacosenoylcarnitine <=> hexacosenoyl-CoA + L-carnitine in the endoplasmic reticulum. MAR02920 (EC 2.3.1.7), encoded by CRAT.